One subsystem of blankName (SysBioChalmers/Yarrowia_Multifactor), a genome-scale metabolic model of Yarrowia lipolytica CLIB122: 38 reactions and 18 genes.

1. tyrosine transaminase
   L-glutamate [peroxisome] + 3-(4-hydroxyphenyl)pyruvate [peroxisome] + 0.0197297 prot_Q6CFZ7 [cytoplasm] => 2-oxoglutarate [peroxisome] + L-tyrosine [peroxisome]
   Genes: YALI0B02178g

2. tyrosine transaminase
   L-glutamate [peroxisome] + 3-(4-hydroxyphenyl)pyruvate [peroxisome] + 0.0195763 prot_Q6BZZ9 [cytoplasm] => 2-oxoglutarate [peroxisome] + L-tyrosine [peroxisome]
   Genes: YALI0F29337g

3. 2-deoxy-D-arabino-heptulosonate 7-phosphate synthetase
   H2O [mitochondrion] + D-erythrose 4-phosphate [mitochondrion] + phosphoenolpyruvate [mitochondrion] + 0.0898566 prot_Q6CDZ3 [cytoplasm] => 7-phospho-2-dehydro-3-deoxy-D-arabino-heptonic acid [mitochondrion] + phosphate [mitochondrion]
   Genes: YALI0B20020g Closed in the default model.

4. 2-deoxy-D-arabino-heptulosonate 7-phosphate synthetase
   H2O [mitochondrion] + D-erythrose 4-phosphate [mitochondrion] + phosphoenolpyruvate [mitochondrion] + 0.0875159 prot_Q6CCS4 [cytoplasm] => 7-phospho-2-dehydro-3-deoxy-D-arabino-heptonic acid [mitochondrion] + phosphate [mitochondrion]
   Genes: YALI0C06952g Closed in the default model.

5. 3-deoxy-D-arabino-heptulosonate 7-phosphate synthetase
   D-erythrose 4-phosphate + phosphoenolpyruvate + H2O + 0.0898566 prot_Q6CDZ3 => 7-phospho-2-dehydro-3-deoxy-D-arabino-heptonic acid + phosphate  (cytoplasm)
   Genes: YALI0B20020g

6. 3-dehydroquinate synthase
   7-phospho-2-dehydro-3-deoxy-D-arabino-heptonic acid + 2.00159 prot_Q6C1X5 => phosphate + 3-dehydroquinate  (cytoplasm)
   Genes: YALI0F12639g

7. 3-dehydroquinate dehydratase
   3-dehydroquinate + 0.150058 prot_Q6C1X5 => H2O + 3-dehydroshikimate  (cytoplasm)
   Genes: YALI0F12639g

8. shikimate dehydrogenase
   H+_p+1 + NADPH + 3-dehydroshikimate + 0.141392 prot_Q6C1X5 => NADP(+) + shikimate  (cytoplasm)
   Genes: YALI0F12639g

9. prephenate dehydrogenase (NADP)
   prephenate + NADP(+) + 0.45308 prot_Q6C1B7 => NADPH + CO2 + 3-(4-hydroxyphenyl)pyruvate  (cytoplasm)
   Genes: YALI0F17644g

10. tyrosine transaminase
   L-glutamate + 3-(4-hydroxyphenyl)pyruvate + 0.0739788 prot_Q6C551 => 2-oxoglutarate + L-tyrosine  (cytoplasm)
   Genes: YALI0E20977g

11. tyrosine transaminase (reversible)
   2-oxoglutarate + L-tyrosine + 0.0269715 prot_Q6C551 => L-glutamate + 3-(4-hydroxyphenyl)pyruvate  (cytoplasm)
   Genes: YALI0E20977g

12. phenylalanine transaminase (reversible)
   L-glutamate + keto-phenylpyruvate + 0.0739788 prot_Q6C551 => 2-oxoglutarate + L-phenylalanine  (cytoplasm)
   Genes: YALI0E20977g

13. phenylalanine transaminase
   2-oxoglutarate + L-phenylalanine + 0.0129463 prot_Q6C551 => L-glutamate + keto-phenylpyruvate  (cytoplasm)
   Genes: YALI0E20977g

14. phenylalanine transaminase (reversible)
   L-alanine + keto-phenylpyruvate + 1.17166 prot_Q6CCZ6 => pyruvate + L-phenylalanine  (cytoplasm)
   Genes: YALI0C05258g

15. phenylalanine transaminase
   pyruvate + L-phenylalanine + 2.26188 prot_Q6CCZ6 => L-alanine + keto-phenylpyruvate  (cytoplasm)
   Genes: YALI0C05258g

16. phenylalanine transaminase (reversible)
   L-alanine + keto-phenylpyruvate + 0.661087 prot_Q6C551 => pyruvate + L-phenylalanine  (cytoplasm)
   Genes: YALI0E20977g

17. phenylalanine transaminase
   pyruvate + L-phenylalanine + 0.0129463 prot_Q6C551 => L-alanine + keto-phenylpyruvate  (cytoplasm)
   Genes: YALI0E20977g

18. tyrosine transaminase
   L-alanine + 3-(4-hydroxyphenyl)pyruvate + 3.32881 prot_Q6CCZ6 => pyruvate + L-tyrosine  (cytoplasm)
   Genes: YALI0C05258g

19. tyrosine transaminase (reversible)
   pyruvate + L-tyrosine + 3.40552 prot_Q6CCZ6 => L-alanine + 3-(4-hydroxyphenyl)pyruvate  (cytoplasm)
   Genes: YALI0C05258g

20. tyrosine transaminase
   L-alanine + 3-(4-hydroxyphenyl)pyruvate + 0.661087 prot_Q6C551 => pyruvate + L-tyrosine  (cytoplasm)
   Genes: YALI0E20977g

21. tyrosine transaminase (reversible)
   pyruvate + L-tyrosine + 0.0269715 prot_Q6C551 => L-alanine + 3-(4-hydroxyphenyl)pyruvate  (cytoplasm)
   Genes: YALI0E20977g

22. 4-hydroxyphenylpyruvate dioxygenase
   oxygen + 3-(4-hydroxyphenyl)pyruvate + 0.109647 prot_Q6CI68 => homogentisate + CO2  (cytoplasm)
   Genes: YALI0A01111g

23. homogentisate 1,2-dioxygenase
   oxygen + homogentisate + 0.294312 prot_Q6CDR5 => H+_p+1 + 4-maleyl-acetoacetate  (cytoplasm)
   Genes: YALI0B21846g

24. indole-3-glycerol-phosphate synthase
   H+_p+1 + 1-(2-carboxyphenylamino)-1-deoxy-D-ribulose 5-phosphate + 0.969452 prot_Q6C9H7 => H2O + 1-C-(indol-3-yl)glycerol 3-phosphate + CO2  (cytoplasm)
   Genes: YALI0D11110g

25. tryptophan synthase (indoleglycerol phosphate)
   L-serine + 1-C-(indol-3-yl)glycerol 3-phosphate + 0.426928 prot_Q6C0G7 => H2O + glyceraldehyde 3-phosphate + L-tryptophan  (cytoplasm)
   Genes: YALI0F24893g

26. tryptophan transaminase
   L-tryptophan + keto-phenylpyruvate + 0.852332 prot_Q6CCZ6 => L-phenylalanine + indole-3-pyruvate  (cytoplasm)
   Genes: YALI0C05258g

27. prephenate dehydratase
   H+_p+1 + prephenate + 0.00460202 prot_Q6CEA0 => H2O + CO2 + keto-phenylpyruvate  (cytoplasm)
   Genes: YALI0B17336g

28. maleylacetoacetate isomerase
   4-maleyl-acetoacetate + 0.826397 prot_standard => 4-fumaryl-acetoacetate  (cytoplasm)

29. maleylacetoacetate isomerase (reversible)
   4-fumaryl-acetoacetate + 0.826397 prot_standard => 4-maleyl-acetoacetate  (cytoplasm)

30. fumarylacetoacetase
   4-fumaryl-acetoacetate + H2O + 0.826397 prot_standard => H+_p+1 + acetoacetate + fumarate  (cytoplasm)

31. shikimate kinase
   ATP + shikimate + 0.775301 prot_Q6C1X5 => H+_p+1 + 3-phosphoshikimic acid + ADP  (cytoplasm)
   Genes: YALI0F12639g

32. 3-phosphoshikimate 1-carboxyvinyltransferase
   phosphoenolpyruvate + 3-phosphoshikimic acid + 1.18962 prot_Q6C1X5 => 5-O-(1-carboxyvinyl)-3-phosphoshikimic acid + phosphate  (cytoplasm)
   Genes: YALI0F12639g

33. chorismate synthase
   5-O-(1-carboxyvinyl)-3-phosphoshikimic acid + 0.955945 prot_Q6C8Q1 => chorismate + phosphate  (cytoplasm)
   Genes: YALI0D17930g

34. anthranilate synthase
   chorismate + L-glutamine + 0.0408551 prot_Q6C5V8 + 0.0380157 prot_Q6C9H7 => H+_p+1 + anthranilate + pyruvate + L-glutamate  (cytoplasm)
   Genes: YALI0E14751g and YALI0D11110g

35. anthranilate phosphoribosyltransferase
   PRPP + anthranilate + 0.106867 prot_Q6C7L2 => diphosphate + N-(5-phospho-beta-D-ribosyl)anthranilate  (cytoplasm)
   Genes: YALI0D27170g

36. phosphoribosylanthranilate isomerase
   N-(5-phospho-beta-D-ribosyl)anthranilate + 0.17601 prot_F2Z5Z5 => 1-(2-carboxyphenylamino)-1-deoxy-D-ribulose 5-phosphate  (cytoplasm)
   Genes: YALI0B07667g

37. chorismate mutase
   chorismate + 0.0220875 prot_Q6C5J7 => prephenate  (cytoplasm)
   Genes: YALI0E17479g

38. 3-deoxy-D-arabino-heptulosonate 7-phosphate synthetase
   D-erythrose 4-phosphate + phosphoenolpyruvate + H2O + 0.0875159 prot_Q6CCS4 => 7-phospho-2-dehydro-3-deoxy-D-arabino-heptonic acid + phosphate  (cytoplasm)
   Genes: YALI0C06952g

Subsystem: Phenylalanine, tyrosine and tryptophan biosynthesis